# Glycolysis / Gluconeogenesis - Alteromonas sp. BL110
KEGG pathway alta00010
Organism: Alteromonas sp. BL110 (Prokaryotes > Bacteria > other Gammaproteobacteria > Alteromonas)
The steps and any description are KEGG's general ones. This genome's genes are matched to them by orthology.
Only part of this genome's gene assignments is listed here.
Class: Metabolism > Carbohydrate metabolism

Glycolysis is the process of converting glucose into pyruvate and generating small amounts of ATP (energy) and NADH (reducing power). It is a central pathway that produces important precursor metabolites: six-carbon compounds of glucose-6P and fructose-6P and three-carbon compounds of glycerone-P, glyceraldehyde-3P, glycerate-3P, phosphoenolpyruvate, and pyruvate. Acetyl-CoA, another important precursor metabolite, is produced by oxidative decarboxylation of pyruvate. When the enzyme genes of this pathway are examined in completely sequenced genomes, the reaction steps of three-carbon compounds from glycerone-P to pyruvate form a conserved core module, which is found in almost all organisms and which sometimes contains operon structures in bacterial genomes. Gluconeogenesis is a synthesis pathway of glucose from noncarbohydrate precursors. It is essentially a reversal of glycolysis with minor variations of alternative paths.

Reactions:
3-Phospho-D-glyceroyl phosphate <=> 3-Phospho-D-glycerate. ATP + 3-Phospho-D-glycerate <=> ADP + 3-Phospho-D-glyceroyl phosphate (R01512, EC 2.7.2.3). Catalysed by phosphoglycerate kinase: pgk (D1814_03795).
Phosphoenolpyruvate => Pyruvate. ATP + Pyruvate <=> ADP + Phosphoenolpyruvate (R00200, EC 2.7.1.40). Catalysed by pyruvate kinase: pyk (D1814_15540).
Pyruvate + Thiamin diphosphate => 2-(alpha-Hydroxyethyl)thiamine diphosphate. Pyruvate + Thiamin diphosphate <=> 2-(alpha-Hydroxyethyl)thiamine diphosphate + CO2 (R00014, EC 1.2.4.1). Catalysed by pyruvate dehydrogenase E1 component: aceE (D1814_12810).
2-(alpha-Hydroxyethyl)thiamine diphosphate + Enzyme N6-(lipoyl)lysine <=> [Dihydrolipoyllysine-residue acetyltransferase] S-acetyldihydrolipoyllysine + Thiamin diphosphate (R03270, EC 1.2.4.1). Catalysed by pyruvate dehydrogenase E1 component: aceE.
Enzyme N6-(dihydrolipoyl)lysine <=> Enzyme N6-(lipoyl)lysine. Enzyme N6-(dihydrolipoyl)lysine + NAD+ <=> Enzyme N6-(lipoyl)lysine + NADH + H+ (R07618, EC 1.8.1.4). Catalysed by dihydrolipoyl dehydrogenase: lpdA (D1814_12820).
Acetate => Acetyl-CoA. ATP + Acetate + CoA <=> AMP + Diphosphate + Acetyl-CoA (R00235, EC 6.2.1.1). Catalysed by acetyl-CoA synthetase: acs (D1814_10380).
Ethanol <=> Acetaldehyde. Ethanol + NADP+ <=> Acetaldehyde + NADPH + H+ (R00746, EC 1.1.1.2). Catalysed by alcohol dehydrogenase (NADP+): D1814_09015; alcohol/geraniol dehydrogenase (NADP+): D1814_00750.
Ethanol <=> Acetaldehyde. Ethanol + 2 Ferricytochrome c <=> 2 Ferrocytochrome c + Acetaldehyde + 2 H+ (R05198, EC 1.1.2.8). Catalysed by alcohol dehydrogenase (cytochrome c): D1814_02280.

Modules complete in this genome:
Glycolysis, core module involving three-carbon compounds (M00002)
Gluconeogenesis, oxaloacetate => fructose-6P (M00003)
Glycolysis (Embden-Meyerhof pathway), glucose => pyruvate (M00001)
